Cardiolipin Biosynthesis CL(i-12:0/i-19:0/i-21:0/a-15:0) (SMP0053596, PW054504)

Organism: Homo sapiens
Category: Disease

Summary
Cardiolipin (CL) is an important component of the inner mitochondrial membrane where it constitutes about 20% of the total lipid composition. It is essential for the optimal function of numerous enzymes that are involved in mitochondrial energy metabolism. (Wikipedia) Cardiolipin biosynthesis occurs mainly in the mitochondria, but there also exists an alternative synthesis route for CDP-diacylglycerol that takes place in the endoplasmic reticulum. This second route may supplement this pathway. All membrane-localized enzymes are coloured dark green in the image. First, dihydroxyacetone phosphate (or glycerone phosphate) from glycolysis is used by the cytosolic enzyme glycerol-3-phosphate dehydrogenase [NAD(+)] to synthesize sn-glycerol 3-phosphate. Second, the mitochondrial outer membrane enzyme glycerol-3-phosphate acyltransferase esterifies an acyl-group to the sn-1 position of sn-glycerol 3-phosphate to form 1-acyl-sn-glycerol 3-phosphate (lysophosphatidic acid or LPA). Third, the enzyme 1-acyl-sn-glycerol-3-phosphate acyltransferase converts LPA into phosphatidic acid (PA or 1,2-diacyl-sn-glycerol 3-phosphate) by esterifying an acyl-group to the sn-2 position of the glycerol backbone. PA is then transferred to the inner mitochondrial membrane to continue cardiolipin synthesis. Fourth, magnesium-dependent phosphatidate cytidylyltransferase catalyzes the conversion of PA into CDP-diacylglycerol. Fifth, CDP-diacylglycerol--glycerol-3-phosphate 3-phosphatidyltransferase synthesizes phosphatidylglycerophosphate (PGP). Sixth, phosphatidylglycerophosphatase and protein-tyrosine phosphatase dephosphorylates PGP to form phosphatidylglycerol (PG). Last, cardiolipin synthase catalyzes the synthesis of cardiolipin by transferring a phosphatidyl group from a second CDP-diacylglycerol to PG. It requires a divalent metal cation cofactor. Newly synthesized cardiolipins undergo remodeling, a process carried out by the enzyme tafazzin. A mutated tafazzin gene disrupts this post-synthetic remodeling and causes Barth syndrome (BTHS), an X-linked human disease (PMID: 16973164). BTHS patients seem to lack acyl specificity and consequently, many potential cardiolipin species can exist (PMID: 16226238).

Reactions
1. NADH + Dihydroxyacetone phosphate + Hydrogen Ion => NAD + Glycerol 3-phosphate; enzyme: Glycerol-3-phosphate dehydrogenase [NAD(+)], cytoplasmic (GPD1)
2. Isododecanoyl-CoA + Glycerol 3-phosphate => Coenzyme A + LPA(i-12:0/0:0); enzyme: Glycerol-3-phosphate acyltransferase 1, mitochondrial (GPAM)
3. LPA(i-12:0/0:0) + Isononadecanoyl-CoA => Coenzyme A + PA(i-12:0/i-19:0); enzyme: 1-acyl-sn-glycerol-3-phosphate acyltransferase epsilon (AGPAT5)
4. Cytidine triphosphate + PA(i-12:0/i-19:0) => CDP-DG(i-12:0/i-19:0) + Pyrophosphate; enzyme: Phosphatidate cytidylyltransferase 2 (CDS2); EC 2.7.7.41
5. CDP-DG(i-12:0/i-19:0) + Glycerol 3-phosphate => Cytidine monophosphate + PGP(i-12:0/i-19:0); enzyme: CDP-diacylglycerol--glycerol-3-phosphate 3-phosphatidyltransferase, mitochondrial (PGS1); EC 2.7.8.5
6. Water + PGP(i-12:0/i-19:0) => PG(i-12:0/i-19:0) + Phosphate; enzyme: Phosphatidylglycerophosphatase and protein-tyrosine phosphatase 1 (PTPMT1)
7. PG(i-12:0/i-19:0) + CDP-DG(i-21:0/a-15:0) => Cytidine monophosphate + CL(i-12:0/i-19:0/i-21:0/a-15:0); enzyme: Cardiolipin synthase (CRLS1)

Linked pathways
Glycolysis via Dihydroxyacetone phosphate

Proteins
Phosphatidate cytidylyltransferase 2 (CDS2, O95674); Cardiolipin synthase (CRLS1, Q9UJA2); CDP-diacylglycerol--glycerol-3-phosphate 3-phosphatidyltransferase, mitochondrial (PGS1, Q32NB8); Glycerol-3-phosphate acyltransferase 1, mitochondrial (GPAM, Q9HCL2); Glycerol-3-phosphate dehydrogenase [NAD(+)], cytoplasmic (GPD1, P21695); Phosphatidylglycerophosphatase and protein-tyrosine phosphatase 1 (PTPMT1, Q8WUK0); 1-acyl-sn-glycerol-3-phosphate acyltransferase epsilon (AGPAT5, Q9NUQ2)

Metabolites
CDP-DG(i-12:0/i-19:0); CDP-DG(i-21:0/a-15:0); CL(i-12:0/i-19:0/i-21:0/a-15:0); Coenzyme A; Cytidine monophosphate; Cytidine triphosphate; Dihydroxyacetone phosphate; Glycerol 3-phosphate; Hydrogen Ion; Isododecanoyl-CoA; Isononadecanoyl-CoA; LPA(i-12:0/0:0); NAD; NADH; PA(i-12:0/i-19:0); PG(i-12:0/i-19:0); PGP(i-12:0/i-19:0); Phosphate; Pyrophosphate; Water

References
PMID 16678169, PMID 21173190, PMID 22409430, PMID 18238778, PMID 16460752, PMID 24549054, PMID 7772607, PMID 14702039, PMID 17974005